One subsystem of Model Exported from COBRA Toolbox (emilpaulitz/PCM), a genome-scale metabolic model of an organism or community that the file does not name: 56 reactions and 9 genes.

1. ATP:UDP phosphotransferase, EC 2.7.4.6
   Adenosine 5-triphosphate + Uridine diphosphate + 0.00284732 prot_G01449 -> Adenosine 5-diphosphate + Uridine triphosphate  (chloroplast)
   Genes: ATTsu_0_5G62040
   Rhea 25098, 25099; KEGG R00156; MetaNetX MNXR188501

2. ATP:UMP phosphotransferase (reversible), EC 2.7.4.14, 2.7.4.22
   Adenosine 5-diphosphate + Uridine diphosphate + 1.17539 prot_Q9LSA9 -> Adenosine 5-triphosphate + Uridine 5-phosphate  (chloroplast)
   Genes: At3g18680
   Rhea 24400, 24401; KEGG R00158; MetaNetX MNXR188974

3. ATP:UMP phosphotransferase, EC 2.7.4.14, 2.7.4.22
   Adenosine 5-triphosphate + Uridine 5-phosphate + 1.17539 prot_Q9LSA9 -> Adenosine 5-diphosphate + Uridine diphosphate  (chloroplast)
   Genes: At3g18680
   Rhea 24400, 24401; KEGG R00158; MetaNetX MNXR188974

4. ATP:CMP phosphotransferase (reversible), EC 2.7.4.14, 2.7.4.25
   Adenosine 5-diphosphate + CDP + 0.447799 prot_standard -> Adenosine 5-triphosphate + Cytidine 5-monophosphate  (chloroplast)
   Rhea 11600, 11601; KEGG R00512; MetaNetX MNXR190870
   Note: Imported from aragem model, gpr from Uniprot

5. ATP:CMP phosphotransferase, EC 2.7.4.14, 2.7.4.25
   Adenosine 5-triphosphate + Cytidine 5-monophosphate + 0.447799 prot_standard -> Adenosine 5-diphosphate + CDP  (chloroplast)
   Rhea 11600, 11601; KEGG R00512; MetaNetX MNXR190870
   Note: Imported from aragem model, gpr from Uniprot

6. ATP:dTDP phosphotransferase (reversible), EC 2.7.4.6
   Adenosine 5-diphosphate + dTTP + 0.00342846 prot_O49203 -> Adenosine 5-triphosphate + H+, proton + dTDP  (chloroplast)
   Genes: At4g11010
   Rhea 27682, 27683; KEGG R02093; MetaNetX MNXR101937

7. ATP:cytidine 5'-phosphotransferase, EC 2.7.1.213, 2.7.1.48
   Adenosine 5-triphosphate + Cytidine + 0.0537798 prot_Q9LK34 -> Adenosine 5-diphosphate + H+, proton + Cytidine 5-monophosphate  (chloroplast)
   Genes: At3g27190
   Rhea 24674, 24675; KEGG R00513; MetaNetX MNXR190860
   Note: Imported from aragem model, gpr from Uniprot

8. ATP:dTDP phosphotransferase (reversible), EC 2.7.4.6
   Adenosine 5-diphosphate + dTTP + 0.00343365 prot_Q8LAH8 -> Adenosine 5-triphosphate + H+, proton + dTDP  (chloroplast)
   Genes: At4g23900
   Rhea 27682, 27683; KEGG R02093; MetaNetX MNXR101937

9. ATP:cytidine 5'-phosphotransferase, EC 2.7.1.213, 2.7.1.48
   Adenosine 5-triphosphate + Cytidine + 0.053998 prot_Q9FKS0 -> Adenosine 5-diphosphate + H+, proton + Cytidine 5-monophosphate  (chloroplast)
   Genes: At5g40870
   Rhea 24674, 24675; KEGG R00513; MetaNetX MNXR190860
   Note: Imported from aragem model, gpr from Uniprot

10. ATP:dTDP phosphotransferase (reversible), EC 2.7.4.6
   Adenosine 5-diphosphate + dTTP + 0.00340394 prot_O64903 -> Adenosine 5-triphosphate + H+, proton + dTDP  (chloroplast)
   Genes: At5g63310
   Rhea 27682, 27683; KEGG R02093; MetaNetX MNXR101937

11. ATP:CDP phosphotransferase, EC 2.7.4.6
   Adenosine 5-triphosphate + CDP + 0.00284732 prot_G01449 -> Adenosine 5-diphosphate + Cytidine triphosphate  (chloroplast)
   Genes: ATTsu_0_5G62040
   Rhea 25237, 25238; KEGG R00570; MetaNetX MNXR188503

12. ATP:dCDP phosphotransferase (reversible), EC 2.7.4.6
   Adenosine 5-diphosphate + dCTP + 0.00342846 prot_O49203 -> Adenosine 5-triphosphate + H+, proton + dCDP  (chloroplast)
   Genes: At4g11010
   Rhea 27678, 27679; KEGG R02326; MetaNetX MNXR101939

13. ATP:uridine 5'-phosphotransferase, EC 2.7.1.213, 2.7.1.48
   Adenosine 5-triphosphate + Uridine + 0.0537798 prot_Q9LK34 -> Adenosine 5-diphosphate + H+, proton + Uridine 5-phosphate  (chloroplast)
   Genes: At3g27190
   Rhea 16825, 16826; KEGG R00964; MetaNetX MNXR188986
   Note: Imported from aragem model, gpr from Uniprot

14. ATP:dCDP phosphotransferase (reversible), EC 2.7.4.6
   Adenosine 5-diphosphate + dCTP + 0.00343365 prot_Q8LAH8 -> Adenosine 5-triphosphate + H+, proton + dCDP  (chloroplast)
   Genes: At4g23900
   Rhea 27678, 27679; KEGG R02326; MetaNetX MNXR101939

15. ATP:uridine 5'-phosphotransferase, EC 2.7.1.213, 2.7.1.48
   Adenosine 5-triphosphate + Uridine + 0.053998 prot_Q9FKS0 -> Adenosine 5-diphosphate + H+, proton + Uridine 5-phosphate  (chloroplast)
   Genes: At5g40870
   Rhea 16825, 16826; KEGG R00964; MetaNetX MNXR188986
   Note: Imported from aragem model, gpr from Uniprot

16. ATP:dCDP phosphotransferase (reversible), EC 2.7.4.6
   Adenosine 5-diphosphate + dCTP + 0.00340394 prot_O64903 -> Adenosine 5-triphosphate + H+, proton + dCDP  (chloroplast)
   Genes: At5g63310
   Rhea 27678, 27679; KEGG R02326; MetaNetX MNXR101939

17. ATP:dTDP phosphotransferase, EC 2.7.4.6
   Adenosine 5-triphosphate + H+, proton + dTDP + 0.0486281 prot_O49203 -> Adenosine 5-diphosphate + dTTP  (chloroplast)
   Genes: At4g11010
   Rhea 27682, 27683; KEGG R02093; MetaNetX MNXR101937

18. ATP:dUDP phosphotransferase (reversible), EC 2.7.4.6
   Adenosine 5-diphosphate + dUTP + 0.00342846 prot_O49203 -> Adenosine 5-triphosphate + dUDP  (chloroplast)
   Genes: At4g11010
   Rhea 28582, 28583; KEGG R02331; MetaNetX MNXR101938

19. ATP:dTDP phosphotransferase, EC 2.7.4.6
   Adenosine 5-triphosphate + H+, proton + dTDP + 0.0487018 prot_Q8LAH8 -> Adenosine 5-diphosphate + dTTP  (chloroplast)
   Genes: At4g23900
   Rhea 27682, 27683; KEGG R02093; MetaNetX MNXR101937

20. ATP:dUDP phosphotransferase (reversible), EC 2.7.4.6
   Adenosine 5-diphosphate + dUTP + 0.00343365 prot_Q8LAH8 -> Adenosine 5-triphosphate + dUDP  (chloroplast)
   Genes: At4g23900
   Rhea 28582, 28583; KEGG R02331; MetaNetX MNXR101938

21. ATP:dTDP phosphotransferase, EC 2.7.4.6
   Adenosine 5-triphosphate + H+, proton + dTDP + 0.0482804 prot_O64903 -> Adenosine 5-diphosphate + dTTP  (chloroplast)
   Genes: At5g63310
   Rhea 27682, 27683; KEGG R02093; MetaNetX MNXR101937

22. ATP:dUDP phosphotransferase (reversible), EC 2.7.4.6
   Adenosine 5-diphosphate + dUTP + 0.00340394 prot_O64903 -> Adenosine 5-triphosphate + dUDP  (chloroplast)
   Genes: At5g63310
   Rhea 28582, 28583; KEGG R02331; MetaNetX MNXR101938

23. ATP:dTMP phosphotransferase, EC 2.7.4.12, 2.7.4.9
   Adenosine 5-triphosphate + H+, proton + dTMP + 0.447799 prot_standard -> Adenosine 5-diphosphate + dTDP  (chloroplast)
   Rhea 13517, 13518; KEGG R02094; MetaNetX MNXR97804
   Note: Imported from aragem model, gpr from Uniprot

24. ATP:deoxyuridine 5'-phosphotransferase, EC 2.7.1.145, 2.7.1.21
   Adenosine 5-triphosphate + H+, proton + Deoxyuridine + 0.447799 prot_standard -> Adenosine 5-diphosphate + dUMP  (chloroplast)
   Rhea 28206, 28207; KEGG R02099; MetaNetX MNXR97817
   Note: Imported from aragem model, gpr from Uniprot

25. 5,10-methylenetetrahydrofolate,NADPH:dUMP C-methyltransferase, EC 2.1.1.148
   NADPH + H+, proton + 5,10-Methylenetetrahydrofolate + dUMP + 0.447799 prot_standard -> NADP+ + 5,6,7,8-Tetrahydrofolate + dTMP  (chloroplast)
   Rhea 29043, 29044; KEGG R06613; MetaNetX MNXR188918
   Note: Evidence and GPR from Uniprot or BRENDA

26. ATP:dCDP phosphotransferase, EC 2.7.4.6
   Adenosine 5-triphosphate + H+, proton + dCDP + 0.0674371 prot_O49203 -> Adenosine 5-diphosphate + dCTP  (chloroplast)
   Genes: At4g11010
   Rhea 27678, 27679; KEGG R02326; MetaNetX MNXR101939

27. dCTP aminohydrolase, EC 3.5.4.13
   H2O, water + dCTP + 0.447799 prot_standard -> 3 H+, proton + dUTP + Ammonia  (chloroplast)
   Rhea 22680, 22681; KEGG R02325; MetaNetX MNXR155694
   Note: Evidence and GPR from Uniprot or BRENDA

28. 3-ureidopropanoate amidohydrolase, EC 3.5.1.6
   H2O, water + H+, proton + 3-Ureidopropionate + 0.447799 prot_standard -> beta-Alanine + CO2, carbon dioxide + Ammonia  (chloroplast)
   Rhea 11184, 11185; KEGG R00905; MetaNetX MNXR96347
   Note: Evidence and GPR from Uniprot or BRENDA

29. 5,6-Dihydrouracil:NADP+ oxidoreductase (reversible), EC 1.3.1.2
   NADPH + H+, proton + Uracil + 8.13316 prot_Q9LVI9 -> NADP+ + 5,6-Dihydrouracil  (chloroplast)
   Genes: At3g17810
   Rhea 18093, 18094; KEGG R00978; MetaNetX MNXR198955

30. 5,6-Dihydrouracil:NADP+ oxidoreductase, EC 1.3.1.2
   NADP+ + 5,6-Dihydrouracil + 32.5326 prot_Q9LVI9 -> NADPH + H+, proton + Uracil  (chloroplast)
   Genes: At3g17810
   Rhea 18093, 18094; KEGG R00978; MetaNetX MNXR198955

31. uracil hydro-lyase (adding D-ribose 5-phosphate;pseudouridine-5'-phosphate-forming), EC 4.2.1.70
   2 H+, proton + D-Ribose 5-phosphate + Uracil + 0.447799 prot_standard -> H2O, water + Pseudouridine 5'-phosphate  (chloroplast)
   Rhea 18337, 18338; KEGG R01055; MetaNetX MNXR198505
   Note: Evidence and GPR from Uniprot or BRENDA

32. cytidine-5'-monophosphate phosphohydrolase, EC 3.1.3.5, 3.1.3.91
   H2O, water + Cytidine 5-monophosphate + 0.447799 prot_standard -> Orthophosphate + Cytidine  (chloroplast)
   Rhea 29367, 29368; KEGG R00511; MetaNetX MNXR188531
   Note: Evidence and GPR from Uniprot or BRENDA

33. GTP:cytidine 5'-phosphotransferase, EC 2.7.1.48
   Cytidine + Guanosine triphosphate + 4.70573 prot_Q9LK34 -> H+, proton + Cytidine 5-monophosphate + Guanosine diphosphate  (chloroplast)
   Genes: At3g27190
   Rhea 28162, 28163; KEGG R00517; MetaNetX MNXR190862
   Note: Imported from aragem model, gpr from Uniprot

34. dCMP aminohydrolase, EC 3.5.4.12
   H2O, water + H+, proton + dCMP + 0.447799 prot_standard -> dUMP + Ammonia  (chloroplast)
   Rhea 22924, 22925; KEGG R01663; MetaNetX MNXR155691
   Note: Evidence and GPR from Uniprot or BRENDA

35. cytidine aminohydrolase, EC 3.5.4.5
   H2O, water + H+, proton + Cytidine + 0.447799 prot_standard -> Uridine + Ammonia  (chloroplast)
   Rhea 16069, 16070; KEGG R01878; MetaNetX MNXR190856
   Note: Evidence and GPR from Uniprot or BRENDA

36. GTP:uridine 5'-phosphotransferase, EC 2.7.1.48
   Uridine + Guanosine triphosphate + 4.70573 prot_Q9LK34 -> H+, proton + Uridine 5-phosphate + Guanosine diphosphate  (chloroplast)
   Genes: At3g27190
   Rhea 27650, 27651; KEGG R00968; MetaNetX MNXR188988
   Note: Imported from aragem model, gpr from Uniprot

37. 2'-deoxycytidine diphosphate:oxidized-thioredoxin 2'-oxidoreductase, EC 1.17.4.1
   3 H+, proton + CDP + Thioredoxin + 0.447799 prot_standard -> H2O, water + Thioredoxin disulfide + dCDP  (chloroplast)
   KEGG R02024; MetaNetX MNXR146327
   Note: Evidence and GPR from Uniprot or BRENDA

38. uridine 5'-monophosphate phosphohydrolase, EC 3.1.3.5
   H2O, water + Uridine 5-phosphate + 0.447799 prot_standard -> Orthophosphate + Uridine  (chloroplast)
   Rhea 29359, 29360; KEGG R00963; MetaNetX MNXR188529
   Note: Evidence and GPR from Uniprot or BRENDA

39. GTP:uridine 5'-phosphotransferase, EC 2.7.1.48
   Uridine + Guanosine triphosphate + 4.72483 prot_Q9FKS0 -> H+, proton + Uridine 5-phosphate + Guanosine diphosphate  (chloroplast)
   Genes: At5g40870
   Rhea 27650, 27651; KEGG R00968; MetaNetX MNXR188988
   Note: Imported from aragem model, gpr from Uniprot

40. dUTP nucleotidohydrolase, EC 3.6.1.23
   H2O, water + H+, proton + dUTP + 0.447799 prot_standard -> Diphosphate, Pyrophosphate + dUMP  (chloroplast)
   Rhea 10248, 10249; KEGG R02100; MetaNetX MNXR97822
   Note: Evidence and GPR from Uniprot or BRENDA

41. UMP:diphosphate phospho-alpha-D-ribosyltransferase, EC 2.4.2.9
   Diphosphate, Pyrophosphate + Uridine 5-phosphate + 1.46607 prot_Q9M336 -> 5-Phosphoribosyl 1-pyrophosphate + Uracil  (chloroplast)
   Genes: At3g53900
   Rhea 13017, 13018; KEGG R00966; MetaNetX MNXR198519

42. UMP:diphosphate phospho-alpha-D-ribosyltransferase (reversible), EC 2.4.2.9
   5-Phosphoribosyl 1-pyrophosphate + Uracil + 1.46607 prot_Q9M336 -> Diphosphate, Pyrophosphate + Uridine 5-phosphate  (chloroplast)
   Genes: At3g53900
   Rhea 13017, 13018; KEGG R00966; MetaNetX MNXR198519

43. ATP:dCDP phosphotransferase, EC 2.7.4.6
   Adenosine 5-triphosphate + H+, proton + dCDP + 0.0675393 prot_Q8LAH8 -> Adenosine 5-diphosphate + dCTP  (chloroplast)
   Genes: At4g23900
   Rhea 27678, 27679; KEGG R02326; MetaNetX MNXR101939

44. ATP:dCDP phosphotransferase, EC 2.7.4.6
   Adenosine 5-triphosphate + H+, proton + dCDP + 0.0669549 prot_O64903 -> Adenosine 5-diphosphate + dCTP  (chloroplast)
   Genes: At5g63310
   Rhea 27678, 27679; KEGG R02326; MetaNetX MNXR101939

45. deoxycytidine aminohydrolase, EC 3.5.4.5
   H2O, water + H+, proton + Deoxycytidine + 0.447799 prot_standard -> Deoxyuridine + Ammonia  (chloroplast)
   Rhea 13433, 13434; KEGG R02485; MetaNetX MNXR97207
   Note: Evidence and GPR from Uniprot or BRENDA

46. ATP:pseudouridine 5'-phosphotransferase, EC 2.7.1.83
   Adenosine 5-triphosphate + H+, proton + Pseudouridine + 0.447799 prot_standard -> Adenosine 5-diphosphate + Pseudouridine 5'-phosphate  (chloroplast)
   Rhea 22448, 22449; KEGG R03315; MetaNetX MNXR108088
   Note: Evidence and GPR from Uniprot or BRENDA

47. uracil hydro-lyase (adding D-ribose 5-phosphate;pseudouridine-5'-phosphate-forming) (reversible), EC 4.2.1.70
   H2O, water + Pseudouridine 5'-phosphate + 0.447799 prot_standard -> 2 H+, proton + D-Ribose 5-phosphate + Uracil  (chloroplast)
   Rhea 18337, 18338; KEGG R01055; MetaNetX MNXR198505
   Note: Evidence and GPR from Uniprot or BRENDA

48. UTP:formate 2'-oxidoreductase, EC 1.1.98.6
   Formate + Uridine triphosphate + H+, proton + 0.447799 prot_standard -> H2O, water + dUTP + CO2, carbon dioxide  (chloroplast)
   Rhea 51628, 51629; KEGG R11635; MetaNetX MNXR123408
   Note: Evidence and GPR from Uniprot or BRENDA

49. 5,6-dihydrouracil amidohydrolase, EC 3.5.2.2
   H2O, water + 5,6-Dihydrouracil + 0.447799 prot_standard -> 3-Ureidopropionate  (chloroplast)
   Rhea 16121, 16122; KEGG R02269; MetaNetX MNXR97432
   Note: Evidence and GPR from Uniprot or BRENDA

50. 5,6-dihydrouracil amidohydrolase (reversible), EC 3.5.2.2
   3-Ureidopropionate + 0.447799 prot_standard -> H2O, water + 5,6-Dihydrouracil  (chloroplast)
   Rhea 16121, 16122; KEGG R02269; MetaNetX MNXR97432
   Note: Evidence and GPR from Uniprot or BRENDA

51. dUTP nucleotidohydrolase, EC 3.6.1.39
   H2O, water + dUTP + 0.447799 prot_standard -> Orthophosphate + H+, proton + dUDP  (chloroplast)
   Rhea 64968, 64969; KEGG R02330; MetaNetX MNXR102047
   Note: Evidence and GPR from Uniprot or BRENDA

52. ATP:dUDP phosphotransferase, EC 2.7.4.6
   Adenosine 5-triphosphate + dUDP + 0.00342846 prot_O49203 -> Adenosine 5-diphosphate + dUTP  (chloroplast)
   Genes: At4g11010
   Rhea 28582, 28583; KEGG R02331; MetaNetX MNXR101938

53. ATP:dUDP phosphotransferase, EC 2.7.4.6
   Adenosine 5-triphosphate + dUDP + 0.00343365 prot_Q8LAH8 -> Adenosine 5-diphosphate + dUTP  (chloroplast)
   Genes: At4g23900
   Rhea 28582, 28583; KEGG R02331; MetaNetX MNXR101938

54. ATP:dUDP phosphotransferase, EC 2.7.4.6
   Adenosine 5-triphosphate + dUDP + 0.00340394 prot_O64903 -> Adenosine 5-diphosphate + dUTP  (chloroplast)
   Genes: At5g63310
   Rhea 28582, 28583; KEGG R02331; MetaNetX MNXR101938

55. GTP:cytidine 5'-phosphotransferase, EC 2.7.1.48
   Cytidine + Guanosine triphosphate + 4.72483 prot_Q9FKS0 -> H+, proton + Cytidine 5-monophosphate + Guanosine diphosphate  (chloroplast)
   Genes: At5g40870
   Rhea 28162, 28163; KEGG R00517; MetaNetX MNXR190862
   Note: Imported from aragem model, gpr from Uniprot

56. 2'-deoxyuridine 5'-diphosphate:oxidized-thioredoxin 2'-oxidoreductase, EC 1.17.4.1
   Uridine diphosphate + Thioredoxin + 0.447799 prot_standard -> H2O, water + Thioredoxin disulfide + dUDP  (chloroplast)
   KEGG R02018; MetaNetX MNXR146333
   Note: Evidence and GPR from Uniprot or BRENDA

Subsystem: Pyrimidine metabolism